One subsystem of EMBL GEMs Peptostreptococcus russellii Calf135, a genome-scale metabolic model of Peptostreptococcus russellii Calf135: 32 reactions and 1 gene.
The model file names no subsystems; reactions are grouped by the subsystem or pathway that their identifiers have in BiGG, VMH, KEGG or MetaCyc, so a group may be only a fragment of its pathway.

- (R)-Propane-1,2-diol [extracellular space] ⇌ (R)-Propane-1,2-diol [periplasm]. (R)-Propane-1,2-diol transport via diffusion (extracellular to periplasm), no gene assigned.
- (S)-Propane-1,2-diol [extracellular space] ⇌ (S)-Propane-1,2-diol [periplasm]. (S)-Propane-1,2-diol transport via diffusion (extracellular to periplasm), no gene assigned.
- L-alanine-D-glutamate-meso-2,6-diaminoheptanedioate [extracellular space] ⇌ L-alanine-D-glutamate-meso-2,6-diaminoheptanedioate [periplasm]. LalaDgluMdap (tripeptide) transport via diffusion (extracellular to periplasm), no gene assigned.
- L-alanine-D-glutamate-meso-2,6-diaminoheptanedioate-D-alanine [extracellular space] ⇌ L-alanine-D-glutamate-meso-2,6-diaminoheptanedioate-D-alanine [periplasm]. LalaDgluMdapDala (pentapeptide) transport via diffusion (extracellular to periplasm), no gene assigned.
- 4-Aminobutanoate [extracellular space] ⇌ 4-Aminobutanoate [periplasm]. 4-aminobutyrate transport via diffusion (extracellular to periplasm), no gene assigned.
- N-Acetyl-D-glucosamine [extracellular space] ⇌ N-Acetyl-D-glucosamine [periplasm]. N-Acetyl-D-glucosamine transport via diffusion (extracellular to periplasm), no gene assigned.
- Adenine [extracellular space] ⇌ Adenine [periplasm]. Adenine transport via diffusion (extracellular to periplasm), no gene assigned.
- L-Alanine [extracellular space] ⇌ L-Alanine [periplasm]. L-alanine transport via diffusion (extracellular to periplasm), no gene assigned.
- N-Acetyl-D-glucosamine(anhydrous)N-Acetylmuramic acid [extracellular space] ⇌ N-Acetyl-D-glucosamine(anhydrous)N-Acetylmuramic acid [periplasm]. GlcNAc-anhMurNAc transport via diffusion (extracellular to periplasm), no gene assigned.
- L-Aspartate [extracellular space] ⇌ L-Aspartate [periplasm]. L-aspartate transport via diffusion (extracellular to periplasm), no gene assigned.
- Chloride [extracellular space] ⇌ Chloride [periplasm]. Chloride (Cl-1) transport via diffusion (extracellular to periplasm), no gene assigned.
- D Arabinose [extracellular space] ⇌ D Arabinose [periplasm]. D-arabinose transport via diffusion (extracellular to periplasm), encoded by WP_091974448.1.
- Decanoate (n-C10:0) [extracellular space] ⇌ Decanoate (n-C10:0) [periplasm]. Decanoate transport via diffusion (extracellular to periplasm), no gene assigned.
- D-Serine [extracellular space] ⇌ D-Serine [periplasm]. D-serine transport via diffusion (extracellular to periplasm), no gene assigned.
- Formaldehyde [extracellular space] ⇌ Formaldehyde [periplasm]. Formaldehyde transport via diffusion (extracellular to periplasm), no gene assigned.
- D-Fructose [extracellular space] ⇌ D-Fructose [periplasm]. D-fructose transport via diffusion (extracellular to periplasm), no gene assigned.
- Fumarate [extracellular space] ⇌ Fumarate [periplasm]. Fumarate transport via diffusion (extracellular to periplasm), no gene assigned.
- Sn-Glycero-3-phosphoethanolamine [extracellular space] ⇌ Sn-Glycero-3-phosphoethanolamine [periplasm]. Glycero-3-phosphoethanolamine transport via diffusion (extracellular to periplasm), no gene assigned.
- Glycerophosphoglycerol [extracellular space] ⇌ Glycerophosphoglycerol [periplasm]. Glycerophoglycerol transport via diffusion (extracellular to periplasm), no gene assigned.
- D-Glucose [extracellular space] ⇌ D-Glucose [periplasm]. Glucose transport via diffusion (extracellular to periplasm), no gene assigned.
- Glycine [extracellular space] ⇌ Glycine [periplasm]. Glycine transport via diffusion (extracellular to periplasm), no gene assigned.
- H2O [extracellular space] ⇌ H2O [periplasm]. H2O transport via diffusion (extracellular to periplasm), spontaneous (no gene).
- Hexanoate (n-C6:0) [extracellular space] ⇌ Hexanoate (n-C6:0) [periplasm]. Hexanoate transport via diffusion (extracellular to periplasm), no gene assigned.
- L-Isoleucine [extracellular space] ⇌ L-Isoleucine [periplasm]. L-isoleucine transport via diffusion (extracellular to periplasm), no gene assigned.
- Myo-Inositol [extracellular space] ⇌ Myo-Inositol [periplasm]. Inositol transport via diffusion (extracellular to periplasm), no gene assigned.
- L-alanine-L-glutamate [extracellular space] ⇌ L-alanine-L-glutamate [periplasm]. L-alanyl-L-glutamate transport via diffusion (extracellular to periplasm), no gene assigned.
- Ammonium [extracellular space] ⇌ Ammonium [periplasm]. Ammonia transport via diffusion (extracellular to periplasm), spontaneous (no gene).
- Nitrite [extracellular space] ⇌ Nitrite [periplasm]. Nitrite transport via diffusion (extracellular to periplasm), no gene assigned.
- Octanoate (n-C8:0) [extracellular space] ⇌ Octanoate (n-C8:0) [periplasm]. Octanoate transport via diffusion (extracellular to periplasm), no gene assigned.
- Pyridoxamine [extracellular space] ⇌ Pyridoxamine [periplasm]. Pyridoxamine transport via diffusion (extracellular), no gene assigned.
- Urea [extracellular space] ⇌ Urea [periplasm]. Urea transport via diffusion (extracellular to periplasm), no gene assigned.
- L-Valine [extracellular space] ⇌ L-Valine [periplasm]. L-valine transport via diffusion (extracellular to periplasm), no gene assigned.

Subsystem: Transport, Outer Membrane Porin